Skeletal Muscle ['T1(81358)'] (ACabbia/tissueModels-distance): Cell Envelope Biosynthesis
Organism: an organism or community that the file does not name
6 reactions and 12 genes.
The model file names no subsystems; reactions are grouped by the subsystem or pathway that their identifiers have in BiGG, VMH, KEGG or MetaCyc, so a group may be only a fragment of its pathway.

1. glutamine-fructose-6-phosphate transaminase (GF6PTA), EC 2.6.1.16
   D-fructose 6-phosphate(2-) + L-glutamine -> D-glucosamine 6-phosphate + L-glutamate(1-)  (cytoplasm)
   Genes: HGNC:4241 or HGNC:4242

2. mannose-1-phosphate guanylyltransferase (GDP) (MAN1PT2), EC 2.7.7.22
   GDP(3-) + H+ + D-mannose 1-phosphate -> GDP-alpha-D-mannose(2-) + phosphate  (cytoplasm)
   Genes: HGNC:22923 or HGNC:22932

3. GDP-D-mannose dehydratase (GMAND), EC 4.2.1.47
   GDP-alpha-D-mannose(2-) -> GDP-4-dehydro-6-deoxy-alpha-D-mannose(2-) + H2O  (cytoplasm)
   Genes: HGNC:4369

4. myo-inositol 1-phosphatase (MI1PP), EC 3.1.3.25
   H2O + 1D-myo-inositol 1-phosphate(2-) -> myo-inositol + phosphate  (cytoplasm)
   Genes: HGNC:6050 or HGNC:6051 or HGNC:7449 or HGNC:7450

5. UDP-N-acetylglucosamine diphosphorylase (UAGDP), EC 2.7.7.23
   2-acetamido-2-deoxy-D-glucopyranose 1-phosphate + H+ + UTP(4-) -> diphosphate(3-) + UDP-N-acetyl-alpha-D-glucosamine(2-)  (cytoplasm)
   Genes: HGNC:12457 or HGNC:28082

6. UDPglucose 6-dehydrogenase (UDPGD), EC 1.1.1.22
   H2O + 2 NAD(1-) + UDP-D-glucose(2-) -> 3 H+ + 2 NADH(2-) + UDP-alpha-D-glucuronate(3-)  (cytoplasm)
   Genes: HGNC:12525

Genes: HGNC:4241, HGNC:4242, HGNC:4369, HGNC:22923, HGNC:22932, HGNC:6050, HGNC:6051, HGNC:7449, HGNC:7450, HGNC:12457, HGNC:28082, HGNC:12525